One subsystem of Bacteroides thetaiotaomicron VPI-5482 (cgj-tang/MAMBO_MCMC_run), a genome-scale metabolic model of Bacteroides thetaiotaomicron: 52 reactions and 36 genes.
The model file names no subsystems; reactions are grouped by the subsystem or pathway that their identifiers have in BiGG, VMH, KEGG or MetaCyc, so a group may be only a fragment of its pathway.

- Adenosylcobalamin [extracellular] + ATP [cytosol] + Water [cytosol] => Adenosylcobalamin [cytosol] + ADP [cytosol] + proton [cytosol] + hydrogenphosphate [cytosol]. Adenosylcobalamin transport via ABC system, encoded by 6666666.58896.peg.2256 [g59].
- L-arabinose [extracellular] + ATP [cytosol] + Water [cytosol] => ADP [cytosol] + L-arabinose [cytosol] + proton [cytosol] + hydrogenphosphate [cytosol]. L-arabinose transport via ABC system (EC 3.6.3.17), no gene assigned.
- Arsenobetaine [extracellular] + ATP [cytosol] + Water [cytosol] => ADP [cytosol] + Arsenobetaine [cytosol] + proton [cytosol] + hydrogenphosphate [cytosol]. arsenobetaine transport in via ABC system, encoded by 6666666.58896.peg.1862 [g123] and 6666666.58896.peg.1864 [g124] and 6666666.58896.peg.1863 [g125].
- L-asparagine [extracellular] + proton [extracellular] <=> L-asparagine [cytosol] + proton [cytosol]. L-asparagine reversible transport via proton symport, no gene assigned.
- ATP [cytosol] + Cob(II)alamin [extracellular] + Water [cytosol] => ADP [cytosol] + Cob(II)alamin [cytosol] + proton [cytosol] + hydrogenphosphate [cytosol]. Cob(II)alamin transport via ABC system, encoded by 6666666.58896.peg.2256 [g59].
- ATP [cytosol] + Cadmium [cytosol] + Water [cytosol] => ADP [cytosol] + Cadmium [extracellular] + proton [cytosol] + hydrogenphosphate [cytosol]. cadmium transport out via ABC system (EC 3.6.3.3, 3.6.3.46), encoded by 6666666.58896.peg.2690 [g172] or 6666666.58896.peg.1149 [g173].
- Co2+ [cytosol] <=> Co2+ [extracellular]. cobalt transport in/out via permease (no H+), encoded by 6666666.58896.peg.4983 [g189] or 6666666.58896.peg.3651 [g190].
- chromate [cytosol] + proton [extracellular] <=> chromate [extracellular] + proton [cytosol]. chromate transport out via proton antiport, encoded by 6666666.58896.peg.2980 [g191] or 6666666.58896.peg.1849 [g192] or 6666666.58896.peg.1848 [g193] or 6666666.58896.peg.2979 [g194].
- ATP [cytosol] + crotonobetaine [extracellular] + Water [cytosol] => ADP [cytosol] + crotonobetaine [cytosol] + proton [cytosol] + hydrogenphosphate [cytosol]. Crotono-betaine ABC transport, encoded by 6666666.58896.peg.1862 [g123] and 6666666.58896.peg.1864 [g124] and 6666666.58896.peg.1863 [g125].
- ATP [cytosol] + Fe2+ [extracellular] + Water [cytosol] => ADP [cytosol] + Fe2+ [cytosol] + proton [cytosol] + hydrogenphosphate [cytosol]. iron (II) transport via ABC system, encoded by 6666666.58896.peg.1697 [g274].
- ATP [cytosol] + Fe3+ [extracellular] + Water [cytosol] => ADP [cytosol] + Fe3+ [cytosol] + proton [cytosol] + hydrogenphosphate [cytosol]. iron (III) transport via ABC system (EC 3.6.3.30), no gene assigned.
- ATP [cytosol] + 2 Citrate [extracellular] + Fe3+ [extracellular] + Water [cytosol] => ADP [cytosol] + 2 Citrate [cytosol] + Fe3+ [cytosol] + proton [cytosol] + hydrogenphosphate [cytosol]. iron (III) dicitrate transport via ABC system, encoded by 6666666.58896.peg.2088 [g275].
- galactitol [extracellular] + Phosphoenolpyruvate [cytosol] => Galactitol 1-phosphate [cytosol] + pyruvate [cytosol]. Galactitol transport via PEP:Pyr PTS, encoded by 6666666.58896.peg.4377 [g313].
- D-Galacturonate [cytosol] + proton [cytosol] <=> D-Galacturonate [extracellular] + proton [extracellular]. galacturonate transport in via proton symport, encoded by 6666666.58896.peg.4374 [g314].
- ATP [cytosol] + D-Galactose [extracellular] + Water [cytosol] => ADP [cytosol] + D-Galactose [cytosol] + proton [cytosol] + hydrogenphosphate [cytosol]. D-galactose transport via ABC system (EC 3.6.3.17), no gene assigned.
- ATP [cytosol] + gamma-butyrobetaine [extracellular] + Water [cytosol] => ADP [cytosol] + gamma-butyrobetaine [cytosol] + proton [cytosol] + hydrogenphosphate [cytosol]. gbbtn[c] ABC transport, encoded by 6666666.58896.peg.1862 [g123] and 6666666.58896.peg.1864 [g124] and 6666666.58896.peg.1863 [g125].
- D-glucuronate [extracellular] + proton [extracellular] <=> D-glucuronate [cytosol] + proton [cytosol]. glucuronate transport in via proton symport, encoded by 6666666.58896.peg.4374 [g314].
- ATP [cytosol] + D-glucose [extracellular] + Water [cytosol] => ADP [cytosol] + D-glucose [cytosol] + proton [cytosol] + hydrogenphosphate [cytosol]. D-glucose transport via ABC system (EC 3.6.3.17), no gene assigned.
- ATP [cytosol] + glycine betaine [extracellular] + Water [cytosol] => ADP [cytosol] + glycine betaine [cytosol] + proton [cytosol] + hydrogenphosphate [cytosol]. Glycine betaine transport via ABC system, encoded by (6666666.58896.peg.1862 [g123] and 6666666.58896.peg.1864 [g124] and 6666666.58896.peg.1863 [g125]) or 6666666.58896.peg.1864 [g124].
- Hydrogen [cytosol] <=> Hydrogen [extracellular]. hydrogen transport, no gene assigned.
- ATP [cytosol] + Water [cytosol] + Protoheme [extracellular] => ADP [cytosol] + proton [cytosol] + Protoheme [cytosol] + hydrogenphosphate [cytosol]. Heme transport via ABC system (EC 3.6.3.41), no gene assigned.
- proton [extracellular] + indole-3-acetate [extracellular] <=> proton [cytosol] + indole-3-acetate [cytosol]. Indole-3-acetate transport in via proton symport reversible, no gene assigned.
- proton [extracellular] + Inosine [extracellular] <=> proton [cytosol] + Inosine [cytosol]. inosine transport in via proton symport, reversible, encoded by 6666666.58896.peg.4618 [g57].
- ATP [cytosol] + Water [cytosol] + Lactose [extracellular] => ADP [cytosol] + proton [cytosol] + Lactose [cytosol] + hydrogenphosphate [cytosol]. lactose transport via ABC system (import), no gene assigned.
- proton [extracellular] + L-leucine [extracellular] <=> proton [cytosol] + L-leucine [cytosol]. L-leucine reversible transport via proton symport, no gene assigned.
- proton [extracellular] + L-lysinium(1+) [cytosol] <=> proton [cytosol] + L-lysinium(1+) [extracellular]. L-lysine transport out via proton antiport reversible, encoded by 6666666.58896.peg.1845 [g444].
- ATP [cytosol] + Water [cytosol] + maltotriose [extracellular] => ADP [cytosol] + proton [cytosol] + maltotriose [cytosol] + hydrogenphosphate [cytosol]. Maltotriose transport via ABC system (EC 3.6.3), no gene assigned.
- ATP [cytosol] + Water [cytosol] + Maltose [extracellular] => ADP [cytosol] + proton [cytosol] + Maltose [cytosol] + hydrogenphosphate [cytosol]. maltose transport via ABC system (EC 3.6.3.19), no gene assigned.
- ATP [cytosol] + Water [cytosol] + mannotriose (beta-1,4) [extracellular] => ADP [cytosol] + proton [cytosol] + mannotriose (beta-1,4) [cytosol] + hydrogenphosphate [cytosol]. mannotriose transport via ABC transporter, no gene assigned.
- ATP [cytosol] + Water [cytosol] + D-Mannose [extracellular] => ADP [cytosol] + proton [cytosol] + D-Mannose [cytosol] + hydrogenphosphate [cytosol]. mannose transport via ABC transporter, no gene assigned.
- ATP [cytosol] + Water [cytosol] + Melibiose [extracellular] => ADP [cytosol] + proton [cytosol] + Melibiose [cytosol] + hydrogenphosphate [cytosol]. melibiose transport via ABC system (import), no gene assigned.
- proton [extracellular] + Mn2+ [extracellular] => proton [cytosol] + Mn2+ [cytosol]. manganese transport in via proton symport, encoded by 6666666.58896.peg.662 [g489].
- proton [extracellular] + phenylacetate [extracellular] <=> proton [cytosol] + phenylacetate [cytosol]. phenylacetate transport in via proton symporter, no gene assigned.
- proton [extracellular] + L-phenylalanine [extracellular] <=> proton [cytosol] + L-phenylalanine [cytosol]. L-phenylalanine reversible transport via proton symport, no gene assigned.
- ATP [cytosol] + Water [cytosol] + hydrogenphosphate [extracellular] => ADP [cytosol] + proton [cytosol] + 2 hydrogenphosphate [cytosol]. phosphate transport via ABC system (EC 3.6.3.27), encoded by 6666666.58896.peg.1406 [g576] and 6666666.58896.peg.1408 [g577] and 6666666.58896.peg.1407 [g578] and (6666666.58896.peg.1409 [g579] or 6666666.58896.peg.9 [g580]).
- ATP [cytosol] + Water [cytosol] + Putrescine [extracellular] => ADP [cytosol] + proton [cytosol] + hydrogenphosphate [cytosol] + Putrescine [cytosol]. Putrescine-ABC transport (EC 3.6.3.31), encoded by 6666666.58896.peg.1373 [g610] and 6666666.58896.peg.1371 [g611] and 6666666.58896.peg.1372 [g612] and 6666666.58896.peg.1370 [g613].
- ATP [cytosol] + Water [cytosol] + D-ribose [extracellular] => ADP [cytosol] + proton [cytosol] + hydrogenphosphate [cytosol] + D-ribose [cytosol]. D-ribose transport via ABC system (EC 3.6.3.17), no gene assigned.
- proton [extracellular] + L-serine [extracellular] <=> proton [cytosol] + L-serine [cytosol]. L-serine reversible transport via proton symport, no gene assigned.
- proton [extracellular] + sulfate [extracellular] <=> proton [cytosol] + sulfate [cytosol]. sulfate transport in via proton symport, encoded by 6666666.58896.peg.434 [g641] or 6666666.58896.peg.3399 [g642].
- ATP [cytosol] + Water [cytosol] + Spermidine [extracellular] => ADP [cytosol] + proton [cytosol] + hydrogenphosphate [cytosol] + Spermidine [cytosol]. spermidine transport via ABC system (EC 3.6.3.31), encoded by 6666666.58896.peg.1373 [g610] and 6666666.58896.peg.1371 [g611] and 6666666.58896.peg.1372 [g612] and 6666666.58896.peg.1370 [g613].
- proton [extracellular] + L-threonine [extracellular] <=> proton [cytosol] + L-threonine [cytosol]. L-threonine reversible transport via proton symport, no gene assigned.
- ATP [cytosol] + Water [cytosol] + Trehalose [extracellular] => ADP [cytosol] + proton [cytosol] + hydrogenphosphate [cytosol] + Trehalose [cytosol]. trehalose  transport via ABC system, no gene assigned.
- proton [extracellular] + L-tryptophan [extracellular] <=> proton [cytosol] + L-tryptophan [cytosol]. L-tryptophan reversible transport via proton symport, no gene assigned.
- proton [extracellular] + uracil [extracellular] => proton [cytosol] + uracil [cytosol]. uracil transport in via proton symport, encoded by 6666666.58896.peg.722 [g718].
- proton [extracellular] + L-valine [extracellular] <=> proton [cytosol] + L-valine [cytosol]. L-valine reversible transport via proton symport, no gene assigned.
- proton [extracellular] + Xanthine [extracellular] => proton [cytosol] + Xanthine [cytosol]. xanthine transport in via proton symport, encoded by 6666666.58896.peg.4767 [g720].
- ATP [cytosol] + Cu2+ [extracellular] + Water [cytosol] => ADP [cytosol] + Cu2+ [cytosol] + proton [cytosol] + hydrogenphosphate [cytosol]. Copper transport via ABC system (EC 3.6.3.4), encoded by 6666666.58896.peg.2690 [g172] or 6666666.58896.peg.1149 [g173].
- ATP [cytosol] + Cu2+ [cytosol] + Water [cytosol] => ADP [cytosol] + Cu2+ [extracellular] + proton [cytosol] + hydrogenphosphate [cytosol]. Copper export via ATPase (EC 3.6.3, 3.6.3.4), encoded by 6666666.58896.peg.2690 [g172] or 6666666.58896.peg.1149 [g173].
- ATP [cytosol] + Water [cytosol] + magnesium [extracellular] => ADP [cytosol] + proton [cytosol] + magnesium [cytosol] + hydrogenphosphate [cytosol]. magnesium transport via ABC system (EC 3.6.3.2), no gene assigned.
- magnesium [cytosol] <=> magnesium [extracellular]. magnesium transport in/out via permease (no H+), encoded by 6666666.58896.peg.4983 [g189] or 6666666.58896.peg.3651 [g190].
- proton [extracellular] + potassium [extracellular] + Zinc [cytosol] <=> proton [cytosol] + potassium [cytosol] + Zinc [extracellular]. Zinc transport out via antiport, encoded by 6666666.58896.peg.524 [g174].
- ATP [cytosol] + Water [cytosol] + Zinc [extracellular] => ADP [cytosol] + proton [cytosol] + hydrogenphosphate [cytosol] + Zinc [cytosol]. zinc transport via ABC system (EC 3.6.3.5), encoded by 6666666.58896.peg.3473 [g734] and 6666666.58896.peg.3474 [g735] and 6666666.58896.peg.2371 [g736].

Genes: 6666666.58896.peg.2256, 6666666.58896.peg.1862, 6666666.58896.peg.1864, 6666666.58896.peg.1863, 6666666.58896.peg.2690, 6666666.58896.peg.1149, 6666666.58896.peg.4983, 6666666.58896.peg.3651, 6666666.58896.peg.2980, 6666666.58896.peg.1849, 6666666.58896.peg.1848, 6666666.58896.peg.2979, 6666666.58896.peg.1697, 6666666.58896.peg.2088, 6666666.58896.peg.4377, 6666666.58896.peg.4374, 6666666.58896.peg.4618, 6666666.58896.peg.1845, 6666666.58896.peg.662, 6666666.58896.peg.1406, 6666666.58896.peg.1408, 6666666.58896.peg.1407, 6666666.58896.peg.1409, 6666666.58896.peg.9, 6666666.58896.peg.1373, 6666666.58896.peg.1371, 6666666.58896.peg.1372, 6666666.58896.peg.1370, 6666666.58896.peg.434, 6666666.58896.peg.3399, 6666666.58896.peg.722, 6666666.58896.peg.4767, 6666666.58896.peg.524, 6666666.58896.peg.3473, 6666666.58896.peg.3474, 6666666.58896.peg.2371

Subsystem: Transport